# Glycine, serine and threonine metabolism - Paenibacillus sp. Cedars
KEGG pathway pacu00260
Organism: Paenibacillus sp. Cedars (Prokaryotes > Bacteria > Bacilli > Paenibacillus)
Projected from a reference pathway through KEGG orthologs, so not all of it need apply to this organism.
Only part of this genome's gene assignments is listed here.
Class: Metabolism > Amino acid metabolism

[Reactions]
* L-Aspartate 4-semialdehyde => L-2,4-Diaminobutanoate. L-Glutamate + L-Aspartate 4-semialdehyde <=> 2-Oxoglutarate + L-2,4-Diaminobutanoate (R06977, EC 2.6.1.76). Catalysed by diaminobutyrate-2-oxoglutarate transaminase: B9D94_02860.
* L-Homoserine => O-Phospho-L-homoserine. ATP + L-Homoserine <=> ADP + O-Phospho-L-homoserine (R01771, EC 2.7.1.39). Catalysed by homoserine kinase: B9D94_21805.
